Glycine, serine and threonine metabolism in Latilactobacillus sakei
Subsystem of Lactobacillus sakei strain WiKim0063 (Tjmoutinho/Lactobacillus), a genome-scale metabolic model of Latilactobacillus sakei. It holds 10 reactions and 12 genes.
The model file names no subsystems; reactions are grouped by the subsystem or pathway that their identifiers have in BiGG, VMH, KEGG or MetaCyc, so a group may be only a fragment of its pathway.

- ATP + Glycerate ⇌ ADP + H+ + 3-Phosphoglycerate in the cytosol. ATP:(R)-glycerate 3-phosphotransferase (EC 2.7.1.31), encoded by 1599__SBML_DOT7SBML_DOT__peg_._273.
- L-Threonine → NH3 + 2-Oxobutyrate in the cytosol. L-threonine ammonia-lyase (2-oxobutanoate-forming) (EC 4.3.1.19), encoded by 1599__SBML_DOT7SBML_DOT__peg_._143.
- NADP + Choline ⇌ NADPH + H+ + Betaine aldehyde in the cytosol. rxn12191 (EC 1.1.1.-, 1.1.1.1), encoded by 1599__SBML_DOT7SBML_DOT__peg_._105 or 1599__SBML_DOT7SBML_DOT__peg_._1320 or 1599__SBML_DOT7SBML_DOT__peg_._1889 or 1599__SBML_DOT7SBML_DOT__peg_._534.
- NAD + Choline ⇌ NADH + H+ + Betaine aldehyde in the cytosol. choline dehydrogenase (EC 1.1.1.1), encoded by 1599__SBML_DOT7SBML_DOT__peg_._105 or 1599__SBML_DOT7SBML_DOT__peg_._1320 or 1599__SBML_DOT7SBML_DOT__peg_._1889 or 1599__SBML_DOT7SBML_DOT__peg_._534.
- NAD + L-Threonine ⇌ NADH + H+ + L-2-Amino-acetoacetate in the cytosol. L-Threonine:NAD+ oxidoreductase (EC 1.1.1.103), encoded by 1599__SBML_DOT7SBML_DOT__peg_._73 or 1599__SBML_DOT7SBML_DOT__peg_._73.
- Acetyl-CoA + Glycine ⇌ CoA + L-2-Amino-acetoacetate in the cytosol. Acetyl-CoA:glycine C-acetyltransferase (EC 2.3.1.29), encoded by 1599__SBML_DOT7SBML_DOT__peg_._72.
- S-Adenosyl-homocysteine + H+ + Sarcosine → S-Adenosyl-L-methionine + Glycine in the cytosol. S-Adenosyl-L-methionine:glycine N-methyltransferase (EC 2.1.1.156, 2.1.1.162, 2.1.1.20), no gene assigned.
- H2O + Glycine + 5-10-Methylenetetrahydrofolate ⇌ L-Serine + Tetrahydrofolate in the cytosol. 5,10-Methylenetetrahydrofolate:glycine hydroxymethyltransferase (EC 2.1.2.1), encoded by 1599__SBML_DOT7SBML_DOT__peg_._750.
- L-Serine → NH3 + Pyruvate in the cytosol. L-serine ammonia-lyase (EC 4.2.1.13, 4.3.1.17, 4.3.1.19), encoded by 1599__SBML_DOT7SBML_DOT__peg_._1830 and 1599__SBML_DOT7SBML_DOT__peg_._1831.
- Tetrahydrofolate + S-Aminomethyldihydrolipoylprotein → NH3 + 5-10-Methylenetetrahydrofolate + Dihydrolipolprotein in the cytosol. S-aminomethyldihydrolipoylprotein:(6S)-tetrahydrofolate aminomethyltransferase (ammonia-forming) (EC 2.1.2.10), encoded by 1599__SBML_DOT7SBML_DOT__peg_._216.

Genes: 1599__SBML_DOT7SBML_DOT__peg_._1830, 1599__SBML_DOT7SBML_DOT__peg_._1831, 1599__SBML_DOT7SBML_DOT__peg_._273, 1599__SBML_DOT7SBML_DOT__peg_._750, 1599__SBML_DOT7SBML_DOT__peg_._143, 1599__SBML_DOT7SBML_DOT__peg_._105, 1599__SBML_DOT7SBML_DOT__peg_._1320, 1599__SBML_DOT7SBML_DOT__peg_._1889, 1599__SBML_DOT7SBML_DOT__peg_._534, 1599__SBML_DOT7SBML_DOT__peg_._216, 1599__SBML_DOT7SBML_DOT__peg_._73, 1599__SBML_DOT7SBML_DOT__peg_._72